Lipopolysaccharide biosynthesis in Campylobacter rectus
Subsystem of 203.100 (emmamglass/PATHGENN), a genome-scale metabolic model of Campylobacter rectus. It holds 19 reactions and 21 genes.
The model file names no subsystems; reactions are grouped by the subsystem or pathway that their identifiers have in BiGG, VMH, KEGG or MetaCyc, so a group may be only a fragment of its pathway.
Gene identifiers with a prefix, such as crx:CRECT_2096, appear to be sequence matches in KEGG and can belong to other species.

1. Udp-2,3-Diacylglucosamine Pyrophosphatase, EC 3.6.1.54
   UDP-2,3-bis(3-hydroxytetradecanoyl)glucosamine + H2O => Lipid X + 2 H+ + UMP  (cytosol)
   Genes: crx:CRECT_2096

2. Udp-2,3-Bis(3-Hydroxytetradecanoyl)Glucosamine:2,3-Bis-(3-Hydroxytetradecanoyl)-Alpha-D-Glucosaminyl-1-Phosphate 2,3-Bis(3-Hydroxytetradecanoyl)-Glucosaminyltransferase, EC 2.4.1.182
   UDP-2,3-bis(3-hydroxytetradecanoyl)glucosamine + Lipid X <=> Lipid A disaccharide + UDP  (cytosol)
   Genes: crx:CRECT_2099 or bacc:BRDCF_p905

3. Lipid-A 4'-Kinase, EC 2.7.1.130
   ATP + Lipid A disaccharide <=> ADP + H+ + Lipid IV(A)  (cytosol)
   Genes: crx:CRECT_1401

4. Cmp-3-Deoxy-D-Manno-Oct-2-Ulosonate:Lipid Iva 3-Deoxy-D-Manno-Oct-2-Ulosonate Transferase, EC 2.4.99.12
   Lipid IV(A) + CMP-KDO <=> KDO-lipid IV(A) + CMP + H+  (cytosol)
   Genes: crx:CRECT_1504 or gdj:Gdia_3122 or hhl:Halha_2401 or hor:Hore_18890

5. Cmp-3-Deoxy-D-Manno-Oct-2-Ulosonate:(Kdo)-Lipid Iva 3-Deoxy-D-Manno-Oct-2-Ulosonate Transferase, EC 2.4.99.13
   CMP-KDO + KDO-lipid IV(A) <=> kdo2-lipid iva + CMP + H+  (cytosol)
   Genes: crx:CRECT_1504 or gdj:Gdia_3122 or hhl:Halha_2401 or hor:Hore_18890

6. LAUROYLACYLTRAN-RXN, EC 2.3.1.-, 2.3.1.241
   kdo2-lipid iva + Dodecanoyl-ACP <=> Lauroyl-KDO2-lipid IV(A) + ACP  (cytosol)
   Genes: crx:CRECT_1693

7. (R)-3-Hydroxytetradecanoly-[Acyl-Carrier-Protein]:Udp-N-Acetyl-Glucosamine 3-O-(3-Hydroxytetradecanoyl)Transferase, EC 2.3.1.129
   UDP-N-acetylglucosamine + HMA + H+ <=> UDP-3-O-(beta-hydroxymyristoyl)-N-acetylglucosamine + ACP  (cytosol)
   Genes: crx:CRECT_2115

8. LpxC deacetylase, EC 3.5.1.108
   H2O + UDP-3-O-(beta-hydroxymyristoyl)-N-acetylglucosamine <=> Acetate + UDP-3-O-(beta-hydroxymyristoyl)-D-glucosamine  (cytosol)
   Genes: bhd:BHYOB78_09730 or crx:CRECT_1967

9. (3R)-3-Hydroxymyristoyl-[Acyl-Carrier Protein]:Udp-3-O-[(3R)-3-Hydroxymyristoyl]-Alpha-D-Glucosamine N-Acetyltransferase, EC 2.3.1.191
   UDP-2,3-bis(3-hydroxytetradecanoyl)glucosamine + ACP <=> UDP-3-O-(beta-hydroxymyristoyl)-D-glucosamine + HMA  (cytosol)
   Genes: crx:CRECT_1153

10. sedoheptulose 7-phosphate isomerase, EC 5.3.1.28
   Sedoheptulose7-phosphate <=> D-Glycero-D-manno-heptose7-phosphate  (cytosol)
   Genes: crx:CRECT_1710

11. D-glycero-D-manno-heptose 7-phosphate kinase, EC 2.7.1.167
   ATP + D-Glycero-D-manno-heptose7-phosphate <=> ADP + H+ + D-Glycero-D-manno-heptose1-7-bisphosphate  (cytosol)
   Genes: crx:CRECT_1711

12. D-Glycero-Beta-D-Manno-Heptose 1,7-Bisphosphate 7-Phosphohydrolase, EC 3.1.3.82
   D-Glycero-D-manno-heptose1-7-bisphosphate + H2O <=> D-Glycero-D-manno-heptose1-phosphate + Phosphate  (cytosol)
   Genes: crx:CRECT_1713

13. D-glycero-D-manno-hepose 1-phosphate adenyltransferase, EC 2.7.7.70
   ATP + D-Glycero-D-manno-heptose1-phosphate => ADP-D-glycero-D-manno-heptose + PPi  (cytosol)
   Genes: crx:CRECT_1711

14. ADP-D-glycero-D-manno-heptose 6-epimerase, EC 5.1.3.20
   ADP-D-glycero-D-manno-heptose <=> ADP-L-glycero-D-manno-heptose  (cytosol)
   Genes: crx:CRECT_1712

15. D-glycero-alpha-D-manno-heptose 7-phosphate aldose-ketose-isomerase, EC 5.3.1.28
   Sedoheptulose7-phosphate <=> (5R)-5-[(1R)-1-hydroxy-2-(phosphonatooxy)ethyl]-alpha-D-lyxopyranose  (cytosol)
   Genes: crx:CRECT_1710

16. D-Glycero-Alpha-D-Manno-Heptose 1,7-Bisphosphate 7-Phosphohydrolase, EC 3.1.3.83
   (5R)-5-[(1R)-1-hydroxy-2-(phosphonatooxy)ethyl]-1-O-phosphonato-alpha-D-lyxopyranose + H2O <=> 1-O-phosphonato-D-glycero-alpha-D-manno-heptopyranose + Phosphate  (cytosol)
   Genes: crx:CRECT_1713

17. 2-Dehydro-3-deoxy-D-octonate-8-phosphate, EC 2.5.1.55, 4.1.2.16
   H2O + Phosphoenolpyruvate + D-Arabinose5-phosphate => 3-Deoxy-D-manno-octulosonate8-phosphate + Phosphate  (cytosol)
   Genes: crx:CRECT_1652

18. 3-Deoxy-Manno-Octulosonate-8-Phosphatase, EC 3.1.3.45
   H2O + 3-Deoxy-D-manno-octulosonate8-phosphate => Phosphate + KDO  (cytosol)
   Genes: crx:CRECT_1583

19. CTP:3-deoxy-D-manno-octulosonate cytidylyltransferase, EC 2.7.7.38
   KDO + CTP => CMP-KDO + PPi + H+  (cytosol)
   Genes: lyj:FKV23_08795 or crx:CRECT_1398

Genes: crx:CRECT_1504, gdj:Gdia_3122, hhl:Halha_2401, hor:Hore_18890, lyj:FKV23_08795, crx:CRECT_1398, crx:CRECT_2096, crx:CRECT_2099, bacc:BRDCF_p905, crx:CRECT_2115, crx:CRECT_1710, crx:CRECT_1153, crx:CRECT_1713, crx:CRECT_1711, crx:CRECT_1693, bhd:BHYOB78_09730, crx:CRECT_1967, crx:CRECT_1712, crx:CRECT_1401, crx:CRECT_1652, crx:CRECT_1583